KBase model GCF_000731315.1: Pantothenate and CoA biosynthesis
Organism: Neorhizobium galegae bv. orientalis str. HAMBI 540
11 reactions and 12 genes.
The model file names no subsystems; reactions are grouped by the subsystem or pathway that their identifiers have in BiGG, VMH, KEGG or MetaCyc, so a group may be only a fragment of its pathway.

- CoA + apo-ACP ⇌ Adenosine 3-5-bisphosphate + ACP in the cytosol. CoA:apo-[acyl-carrier-protein] pantetheinephosphotransferase (EC 2.7.8.-, 2.7.8.7), encoded by acpS [RG540_RS04770]. KEGG R01625.
- ATP + PAN ⇌ ADP + H+ + 4-phosphopantothenate in the cytosol. ATP:pantothenate 4'-phosphotransferase (EC 2.7.1.33), encoded by coaA [RG540_RS20195]. KEGG R03018.
- CTP + L-Cysteine + 4-phosphopantothenate → PPi + CMP + 2 H+ + (R)-4'-Phosphopantothenoyl-L-cysteine in the cytosol. (R)-4'-Phosphopantothenate:L-cysteine ligase (EC 6.3.2.5), encoded by coaBC [RG540_RS22415]. KEGG R04231.
- H+ + (R)-4'-Phosphopantothenoyl-L-cysteine → CO2 + Phosphopantetheine in the cytosol. N-[(R)-4'-Phosphopantothenoyl]-L-cysteine carboxy-lyase (EC 4.1.1.36), encoded by coaBC [RG540_RS22415]. KEGG R03269.
- ATP + Phosphopantetheine ⇌ PPi + Dephospho-CoA in the cytosol. ATP:pantetheine-4'-phosphate adenylyltransferase (EC 2.7.7.3), encoded by coaD [RG540_RS08955]. KEGG R03035.
- ATP + Dephospho-CoA → ADP + CoA + H+ in the cytosol. ATP:dephospho-CoA 3'-phosphotransferase (EC 2.7.1.24), encoded by coaE [RG540_RS20025]. KEGG R00130.
- ATP + L-Cysteine + 4-phosphopantothenate → PPi + AMP + 2 H+ + (R)-4'-Phosphopantothenoyl-L-cysteine in the cytosol. (R)-4'-Phosphopantothenate:L-cysteine ligase (EC 6.3.2.5, 6.3.2.51), encoded by coaBC [RG540_RS22415]. KEGG R04230.
- NADP + Pantoate ⇌ NADPH + H+ + 2-Dehydropantoate in the cytosol. (R)-Pantoate:NADP+ 2-oxidoreductase (EC 1.1.1.169), encoded by ilvC [RG540_RS10365] or RG540_RS06635. KEGG R02472.
- H2O + 3-Methyl-2-oxobutanoate + 5-10-Methylenetetrahydrofolate ⇌ Tetrahydrofolate + 2-Dehydropantoate in the cytosol. 5,10-Methylenetetrahydrofolate:3-methyl-2-oxobutanoate hydroxymethyltransferase (EC 2.1.2.11), encoded by panB [RG540_RS26795] and RG540_RS25980. KEGG R01226.
- NADPH + H+ + ALCTT ⇌ NADP + 2,3-Dihydroxy-isovalerate in the cytosol. 2,3-Dihydroxy-3-methylbutanoate:NADP+ oxidoreductase (isomerizing) (EC 1.1.1.86), encoded by ilvC [RG540_RS10365]. KEGG R03051.
- 2,3-Dihydroxy-isovalerate → H2O + 3-Methyl-2-oxobutanoate in the cytosol. 2,3-Dihydroxy-3-methylbutanoate hydro-lyase (EC 4.2.1.9), encoded by RG540_RS11340 and ilvD [RG540_RS06590] and araD [RG540_RS11785]. KEGG R01209.

Genes: coaBC, RG540_RS11340, ilvD, araD, coaE, coaD, acpS, coaA, ilvC, RG540_RS06635, panB, RG540_RS25980